A KEGG organism pathway
Organism: Escherichia coli APEC O78 (APEC) (Prokaryotes > Bacteria > Enterobacteria > Escherichia)
Derived from the reference map by orthology, which does not show that the pathway is active here.

[Genes]
  APECO78_16570: ribonuclease III [K03685; EC 3.1.26.3]
  APECO78_01755: oligoribonuclease [K13288; EC 3.1.-.-]

The pathway described above: Ribosome biogenesis in eukaryotes - Escherichia coli APEC O78 (APEC)
KEGG pathway ecoa03008
Class: Genetic Information Processing > Translation
